AGORA2 Escherichia coli MP020940 1: Plant polysaccharide degradation
Organism: Escherichia coli MP020940 1
6 reactions and 6 genes.

reaction | equation | compartment | EC | gene rule | PMID
ABGAFT: UDP-apiose:apigenin 7-O-beta-D-glucoside 2-O-beta-D-apiofuranosyltransferase | Apigenin 7-O-beta-D-glucoside + UDP-apiose ⇌ Apigenin 7-O-[beta-D-apiosyl-(1->2)-beta-D-glucoside] + proton + UDP | cytosol | - | ECMP0209401_RS02985 | -
ARABPT: ATP:L-arabinose 1-phosphotransferase | L-arabinose + ATP ⇌ ADP + beta-L-Arabinose 1-phosphate | cytosol | - | ECMP0209401_RS23145 or WP_000144056.1 | -
GALS3: a-galactosidase (melibiose) | Water + Melibiose → D-Galactose + D-glucose | cytosol | 3.2.1.22 | ECMP0209401_RS24330 | -
STYSGH: a-galactosidase (stachyose) | Water + Stachyose ⇌ D-Galactose + Raffinose | cytosol | 3.2.1.22 | ECMP0209401_RS24330 | -
RAFGH: Raffinose galactohydrolase | Water + Raffinose → D-Galactose + Sucrose | cytosol | 3.2.1.22 | ECMP0209401_RS24330 | -
SUCR: sucrose hydrolyzing enzyme | Water + Sucrose → D-Fructose + D-glucose | cytosol | 3.2.1.26 | ECMP0209401_RS04550 or WP_000648992.1 | -

Genes: ECMP0209401_RS02985, ECMP0209401_RS23145, WP_000144056.1, ECMP0209401_RS24330, ECMP0209401_RS04550, WP_000648992.1